One subsystem of Model Exported from COBRA Toolbox (egreen18/LrGG_GEM), a genome-scale metabolic model of an organism or community that the file does not name: 4 reactions and 4 genes.
The model file names no subsystems; reactions are grouped by the subsystem or pathway that their identifiers have in BiGG, VMH, KEGG or MetaCyc, so a group may be only a fragment of its pathway.

1. Gamma-hydroxybutyrate dehydrogenase (NADPH), EC 1.1.1.-, 1.1.1.
   H+ + Nicotinamide adenine dinucleotide phosphate - reduced + Succinic semialdehyde ⇌ Nicotinamide adenine dinucleotide phosphate + Gamma-hydroxybutyrate  (cytosol)
   Genes: COBRAProtein312 [lcl_NC_013198_1_prot_WP_014570220_1_2805]

2. Isobutyryl-CoA mutase, EC 5.4.99.13
   Butanoyl-CoA ⇌ Isobutyryl-CoA  (cytosol)

3. Inositol 2-dehydrogenase, EC 1.1.1.18
   Nicotinamide adenine dinucleotide + Myo-Inositol → H+ + Nicotinamide adenine dinucleotide - reduced + 2-Inosose  (cytosol)
   Genes: COBRAProtein404 [lcl_NC_013198_1_prot_WP_005685335_1_271] or COBRAProtein405 [lcl_NC_013198_1_prot_WP_014569505_1_1110]

4. Pyruvate,phosphate dikinase., EC 2.7.9.1
   ATP + Phosphate + Pyruvate → H+ + AMP + Diphosphate + Phosphoenolpyruvate  (cytosol)
   Genes: COBRAProtein555 [lcl_NC_013198_1_prot_WP_014570052_1_2290]

Subsystem: Central Metabolism